Pathway: Glyoxylate and dicarboxylate metabolism - Bacillus thuringiensis serovar finitimus YBT-020
KEGG pathway btf00630
Organism: Bacillus thuringiensis serovar finitimus YBT-020 (Prokaryotes > Bacteria > Bacilli > Bacillus)
Derived from the reference map by orthology, which does not show that the pathway is active here.
Class: Metabolism > Carbohydrate metabolism

Glyoxylate cycle (module M00012, complete in this genome):
Step 1: Acetyl-CoA + Oxaloacetate <=> Citrate. Citrate + CoA <=> Acetyl-CoA + H2O + Oxaloacetate (R00351, EC 2.3.3.1, 2.3.3.5). Catalysed by citrate synthase: YBT020_11940; 2-methylcitrate synthase: YBT020_22590.
Step 2: Citrate <=> cis-Aconitate. Citrate <=> cis-Aconitate + H2O (R01325, EC 4.2.1.3). Catalysed by aconitate hydratase A / 2-methylisocitrate dehydratase: YBT020_17720.
Step 3: cis-Aconitate <=> Isocitrate. Isocitrate <=> cis-Aconitate + H2O (R01900, EC 4.2.1.3). Catalysed by aconitate hydratase A / 2-methylisocitrate dehydratase: YBT020_17720.
Step 4: Isocitrate => Glyoxylate. Isocitrate <=> Succinate + Glyoxylate (R00479, EC 4.1.3.1). Catalysed by isocitrate/methylisocitrate lyase: YBT020_06290.
Step 5: Acetyl-CoA + Glyoxylate <=> (S)-Malate. (S)-Malate + CoA <=> Acetyl-CoA + H2O + Glyoxylate (R00472, EC 2.3.3.9). Catalysed by malate synthase: YBT020_06285.
Step 6: (S)-Malate <=> Oxaloacetate. (S)-Malate + NAD+ <=> Oxaloacetate + NADH + H+ (R00342, EC 1.1.1.37). Catalysed by malate dehydrogenase: YBT020_22580.

Further reactions:
Acetyl-CoA => Acetoacetyl-CoA. 2 Acetyl-CoA <=> CoA + Acetoacetyl-CoA (R00238, EC 2.3.1.9). Catalysed by acetyl-CoA C-acetyltransferase: YBT020_17775, YBT020_19800, YBT020_26660.
Acetoacetyl-CoA => (R)-3-Hydroxybutanoyl-CoA. (R)-3-Hydroxybutanoyl-CoA + NADP+ <=> Acetoacetyl-CoA + NADPH + H+ (R01977, EC 1.1.1.36). Catalysed by acetoacetyl-CoA reductase: YBT020_07230.
(R)-3-Hydroxybutanoyl-CoA => Crotonoyl-CoA. (R)-3-Hydroxybutanoyl-CoA <=> Crotonoyl-CoA + H2O (R03027, EC 4.2.1.55). Catalysed by 3-hydroxybutyryl-CoA dehydratase: YBT020_07210, YBT020_10015.
(2S)-Ethylmalonyl-CoA <=> (2R)-Ethylmalonyl-CoA (R09979, EC 5.1.99.1). Catalysed by methylmalonyl-CoA/ethylmalonyl-CoA epimerase: YBT020_09930, YBT020_25650.
Propanoyl-CoA => (S)-Methylmalonyl-CoA. ATP + Propanoyl-CoA + HCO3- <=> ADP + Orthophosphate + (S)-Methylmalonyl-CoA (R01859, EC 6.4.1.3). Catalysed by propionyl-CoA carboxylase beta subunit: YBT020_25645.
(S)-Methylmalonyl-CoA => (R)-Methylmalonyl-CoA. (R)-Methylmalonyl-CoA <=> (S)-Methylmalonyl-CoA (R02765, EC 5.1.99.1). Catalysed by methylmalonyl-CoA/ethylmalonyl-CoA epimerase: YBT020_09930, YBT020_25650.
2-Phosphoglycolate => Glycolate. 2-Phosphoglycolate + H2O <=> Glycolate + Orthophosphate (R01334, EC 3.1.3.18). Catalysed by phosphoglycolate phosphatase: YBT020_01670, YBT020_11375, YBT020_11430.
Glycolate + Oxygen <=> Glyoxylate + Hydrogen peroxide (R00475, EC 1.1.3.15). Catalysed by glycolate dehydrogenase FAD-linked subunit: YBT020_07135; glycolate dehydrogenase iron-sulfur subunit: YBT020_07130.
Hydrogen peroxide => Oxygen. 2 Hydrogen peroxide <=> Oxygen + 2 H2O (R00009, EC 1.11.1.6). Catalysed by catalase: YBT020_04520, YBT020_06435, YBT020_15050.
Glycine => L-Serine. 5,10-Methylenetetrahydrofolate + Glycine + H2O <=> Tetrahydrofolate + L-Serine (R00945, EC 2.1.2.1). Catalysed by glycine hydroxymethyltransferase: glyA (YBT020_26505).
Hydroxypyruvate => D-Glycerate. D-Glycerate + NAD+ <=> Hydroxypyruvate + NADH + H+ (R01388, EC 1.1.1.81). Catalysed by glyoxylate/hydroxypyruvate/2-ketogluconate reductase: YBT020_24080.
Hydroxypyruvate => D-Glycerate. D-Glycerate + NADP+ <=> Hydroxypyruvate + NADPH + H+ (R01392, EC 1.1.1.79, 1.1.1.81). Catalysed by glyoxylate/hydroxypyruvate/2-ketogluconate reductase: YBT020_24080.
Glycine => Ammonia. Glycine + Tetrahydrofolate + NAD+ <=> 5,10-Methylenetetrahydrofolate + Ammonia + CO2 + NADH + H+ (R01221, EC 1.4.1.27). Catalysed by glycine cleavage system P protein (glycine dehydrogenase) subunit 1: YBT020_20850; glycine cleavage system P protein (glycine dehydrogenase) subunit 2: YBT020_20845; dihydrolipoyl dehydrogenase: acoL (YBT020_13840), YBT020_19510, YBT020_20510; glycine cleavage system T protein (aminomethyltransferase): gcvT (YBT020_20855); glycine cleavage system H protein: YBT020_24780.
Formate <=> CO2. Formate + NAD+ <=> H+ + CO2 + NADH (R00519, EC 1.17.1.9). Catalysed by formate dehydrogenase major subunit: YBT020_03215, YBT020_17500.
Glycolate <=> Glyoxylate. Glycolate + NADP+ <=> Glyoxylate + NADPH + H+ (R00465, EC 1.1.1.79). Catalysed by glyoxylate/hydroxypyruvate/2-ketogluconate reductase: YBT020_24080.
Glycolate => Glyoxylate. Glycolate + Acceptor <=> Glyoxylate + Reduced acceptor (R00476, EC 1.1.99.14). Catalysed by glycolate dehydrogenase FAD-linked subunit: YBT020_07135; glycolate dehydrogenase iron-sulfur subunit: YBT020_07130.
L-Glutamate => L-Glutamine. ATP + L-Glutamate + Ammonia <=> ADP + Orthophosphate + L-Glutamine (R00253, EC 6.3.1.2). Catalysed by glutamine synthetase: YBT020_18140.
D-Glycerate => 2-Phospho-D-glycerate. D-Glycerate + ATP <=> 2-Phospho-D-glycerate + ADP (R08572, EC 2.7.1.165). Catalysed by glycerate 2-kinase: YBT020_00755.
Acetate => Acetyl-CoA. ATP + Acetate + CoA <=> AMP + Diphosphate + Acetyl-CoA (R00235, EC 6.2.1.1). Catalysed by acetyl-CoA synthetase: YBT020_12720, YBT020_22855, YBT020_22950.
N-Formylderivatives => Formate. Formamide + H2O <=> Formate + Ammonia (R00524, EC 3.5.1.49). Catalysed by formamidase: amiF (YBT020_19355).
N-Formylderivatives => Formate. L-Formylkynurenine + H2O <=> Formate + L-Kynurenine (R01959, EC 3.5.1.9). Catalysed by arylformamidase: YBT020_13760.

Modules complete in this genome:
Glyoxylate cycle (M00012)
Glycine cleavage system (M00621)
